One subsystem of Path2Models BMID000000141868, a genome-scale metabolic model of Microlunatus phosphovorus (strain ATCC 700054 / DSM 10555 / JCM 9379 / NBRC 101784 / NCIMB 13414 / VKM Ac-1990 / NM-1): 26 reactions and 64 genes.
The model assigns no subsystems; reactions are grouped by the KEGG pathway of their KEGG reaction, so a group may be only a fragment of its pathway. Arrows are two-way because the pipeline did not curate directions.

reaction | equation | compartment | EC | gene rule | PMID
D-fructose-1,6-bisphosphate D-glyceraldehyde-3-phosphate-lyase (glycerone-phosphate-forming) | D-fructofuranose 1,6-bisphosphate(4-) ⇌ D-glyceraldehyde 3-phosphate + glycerone phosphate | intracellular | 4.1.2.13 | MLP_06530 or MLP_19620 or MLP_27040 or MLP_46080 or MetaCyc_GHBY_1447_MONOMER or MetaCyc_GHBY_1567_MONOMER or MetaCyc_GHBY_2169_MONOMER or MetaCyc_GHBY_657_MONOMER or MetaCyc_GHBY_1980_MONOMER | -
2-dehydro-3-deoxy-D-gluconate-6-phosphate D-glyceraldehyde-3-phosphate-lyase | pyruvate + D-glyceraldehyde 3-phosphate ⇌ 2-dehydro-3-deoxy-6-phosphonato-D-gluconate(3-) | intracellular | 4.1.2.-, 4.1.2.14 | MLP_24870 or MetaCyc_GHBY_2509_MONOMER | -
ATP:2-dehydro-3-deoxy-D-gluconate 6-phosphotransferase | H(+) + 2-dehydro-3-deoxy-6-phosphonato-D-gluconate(3-) + ADP ⇌ ATP + 2-dehydro-3-deoxy-D-gluconate | intracellular | 2.7.1.45 | MLP_24860 or MetaCyc_GHBY_2508_MONOMER | -
6-Phospho-D-gluconate hydro-lyase(2-dehydro-3-deoxy-6-phospho-D-gluconate-forming) | H2O + 2-dehydro-3-deoxy-6-phosphonato-D-gluconate(3-) ⇌ 6-phosphonatooxy-D-gluconate | intracellular | 4.2.1.12 | MetaCyc_GHBY_1807_MONOMER | -
6-phospho-D-gluconate:NADP+ 2-oxidoreductase (decarboxylating) | CO(2) + D-ribulose 5-phosphate(2-) + NADPH ⇌ 6-phosphonatooxy-D-gluconate + NADP(+) | intracellular | 1.1.1.-, 1.1.1.44 | MLP_00040 or MLP_07640 or MetaCyc_GHBY_772_MONOMER | -
6-Phospho-D-glucono-1,5-lactone lactonohydrolase | H2O + 6-O-phosphono-D-glucono-1,5-lactone ⇌ H(+) + 6-phosphonatooxy-D-gluconate | intracellular | 3.1.1.31 | MLP_14230 or MetaCyc_GHBY_1435_MONOMER | -
ATP:D-Gluconate 6-phosphotransferase | H(+) + 6-phosphonatooxy-D-gluconate + ADP ⇌ ATP + D-gluconate | intracellular | 2.7.1.12 | MLP_13350 or MetaCyc_GHBY_1347_MONOMER | -
D-Glucono-1,5-lactone lactonohydrolase | H2O + D-glucono-1,5-lactone ⇌ H(+) + D-gluconate | intracellular | 3.1.1.17 | MLP_33370 or MetaCyc_GHBY_3360_MONOMER | -
D-gluconate:NADP+ 2-oxidoreductase | H(+) + 2-dehydro-D-gluconate + NADPH ⇌ D-gluconate + NADP(+) | intracellular | 1.1.1.215 | MetaCyc_GHBY_1396_MONOMER | -
D-glucose-6-phosphate:NADP+ 1-oxidoreductase | H(+) + 6-O-phosphono-D-glucono-1,5-lactone + NADPH ⇌ NADP(+) + beta-D-glucose 6-phosphate(2-) | intracellular | 1.1.1.49 | MLP_06880 or MLP_14250 or MetaCyc_GHBY_692_MONOMER or MetaCyc_GHBY_1437_MONOMER | -
alpha-D-Glucose 6-phosphate ketol-isomerase | alpha-D-glucose 6-phosphate(2-) ⇌ beta-D-glucose 6-phosphate(2-) | intracellular | 5.1.3.15, 5.3.1.9 | MLP_05080 | -
Sedoheptulose-7-phosphate:D-glyceraldehyde-3-phosphate glycolaldehyde transferase | sedoheptulose 7-phosphate(2-) + D-glyceraldehyde 3-phosphate ⇌ D-xylulose 5-phosphate(2-) + D-ribose 5-phosphate | intracellular | 2.2.1.1 | MLP_14270 or MLP_23530 or MLP_23540 or MLP_32100 or MLP_32110 or MetaCyc_GHBY_2375_MONOMER or MetaCyc_GHBY_2376_MONOMER or MetaCyc_GHBY_3231_MONOMER or MetaCyc_GHBY_3232_MONOMER or MetaCyc_GHBY_1439_MONOMER | -
ATP:D-ribose-5-phosphate diphosphotransferase | H(+) + AMP + 5-phosphoribosyl diphosphate ⇌ ATP + D-ribose 5-phosphate | intracellular | 2.7.6.1 | MLP_45000 or MetaCyc_GHBY_4529_MONOMER | -
ATP:D-ribose 5-phosphotransferase | H(+) + ADP + D-ribose 5-phosphate ⇌ ATP + beta-D-ribose | intracellular | 2.7.1.15 | MLP_38860 | -
D-ribose-5-phosphate aldose-ketose-isomerase | D-ribulose 5-phosphate(2-) ⇌ D-ribose 5-phosphate | intracellular | 5.3.1.20, 5.3.1.6 | MLP_03250 or MLP_36810 or MetaCyc_GHBY_327_MONOMER or MetaCyc_GHBY_3704_MONOMER | -
D-Ribose 1,5-phosphomutase | alpha-D-ribose 1-phosphate(2-) ⇌ D-ribose 5-phosphate | intracellular | 5.4.2.2, 5.4.2.7 | MLP_29820 | -
D-Ribulose-5-phosphate 3-epimerase | D-xylulose 5-phosphate(2-) ⇌ D-ribulose 5-phosphate(2-) | intracellular | 5.1.3.1 | MLP_19590 or MLP_26240 or MetaCyc_GHBY_1977_MONOMER or MetaCyc_GHBY_2646_MONOMER | -
D-Fructose 6-phosphate:D-glyceraldehyde-3-phosphate glycolaldehyde transferase | D-xylulose 5-phosphate(2-) + D-erythrose 4-phosphate(2-) ⇌ D-glyceraldehyde 3-phosphate + beta-D-fructofuranose 6-phosphate(2-) | intracellular | 2.2.1.1 | MLP_14270 or MLP_23530 or MLP_23540 or MLP_32100 or MLP_32110 or MetaCyc_GHBY_2375_MONOMER or MetaCyc_GHBY_2376_MONOMER or MetaCyc_GHBY_3231_MONOMER or MetaCyc_GHBY_3232_MONOMER or MetaCyc_GHBY_1439_MONOMER | -
sedoheptulose-7-phosphate:D-glyceraldehyde-3-phosphate glyceronetransferase | D-erythrose 4-phosphate(2-) + beta-D-fructofuranose 6-phosphate(2-) ⇌ sedoheptulose 7-phosphate(2-) + D-glyceraldehyde 3-phosphate | intracellular | 2.2.1.2 | MLP_14260 or MetaCyc_GHBY_2726_MONOMER or MetaCyc_GHBY_1438_MONOMER | -
D-Xylulose 5-phosphate D-glyceraldehyde-3-phosphate-lyase (adding phosphate; acetyl-phosphate-forming) | H2O + acetyl phosphate(2-) + D-glyceraldehyde 3-phosphate ⇌ D-xylulose 5-phosphate(2-) + phosphate | intracellular | 4.1.2.22, 4.1.2.9 | MLP_21680 or MetaCyc_GHBY_2186_MONOMER | -
D-Fructose-1,6-bisphosphate 1-phosphohydrolase | H2O + D-fructofuranose 1,6-bisphosphate(4-) ⇌ beta-D-fructofuranose 6-phosphate(2-) + phosphate | intracellular | 3.1.3.11 | MLP_19560 or MLP_22200 or MLP_40980 or MetaCyc_GHBY_1974_MONOMER or MetaCyc_GHBY_2238_MONOMER or MetaCyc_GHBY_4125_MONOMER | -
alpha-D-Glucose 6-phosphate ketol-isomerase | beta-D-fructofuranose 6-phosphate(2-) ⇌ alpha-D-glucose 6-phosphate(2-) | intracellular | 5.3.1.9 | MLP_05080 or MetaCyc_GHBY_510_MONOMER | -
ATP:D-fructose-6-phosphate 1-phosphotransferase | H(+) + D-fructofuranose 1,6-bisphosphate(4-) + ADP ⇌ ATP + beta-D-fructofuranose 6-phosphate(2-) | intracellular | 2.7.1.11 | MLP_19560 or MLP_22200 or MLP_40980 | -
ADP:D-fructose-6-phosphate 1-phosphotransferase | H(+) + AMP + D-fructofuranose 1,6-bisphosphate(4-) ⇌ ADP + beta-D-fructofuranose 6-phosphate(2-) | intracellular | 2.7.1.146 | MLP_19560 or MLP_22200 or MLP_40980 | -
R02750 | H(+) + 2-deoxy-D-ribofuranose 5-phosphate(2-) + ADP ⇌ ATP + Deoxyribose | intracellular | 2.7.1.15 | MLP_38860 | -
ATP:(R)-glycerate 2-phosphotransferase | H(+) + 2-phospho-D-glycerate + ADP ⇌ D-glycerate + ATP | intracellular | 2.7.1.165, 2.7.1.31 | MetaCyc_GHBY_4233_MONOMER | -

Subsystem: Pentose phosphate pathway